One subsystem of genericHuman2 (SysBioChalmers/LiverCellMetabolismSimulation), a genome-scale metabolic model of Homo sapiens: 117 reactions and 108 genes.

- arachidonate + H+ + NADPH + O2 => 7-HETE + H2O + NADP+ in the cytosol. HMR_0931 (EC 1.14.14.1), encoded by CYP3A4 or CYP3A43 or CYP2D6 or CYP3A5 or CYP2C18 or CYP2E1 or CYP2J2 or CYP19A1 or CYP1B1 or CYP2C9 or CYP2C8 or CYP1A1 or CYP1A2 or CYP4B1 or CYP2U1 or CYP3A4 or CYP3A7 or CYP2C19 or CYP2S1 or CYP4F11 or CYP4Z1 or CYP4F12 or CYP4X1 or CYP4F8 or CYP2B6 or CYP2F1 or CYP2A13 or CYP2A7 or CYP2A6.
- arachidonate + H+ + NADPH + O2 => 8-HETE + H2O + NADP+ in the cytosol. HMR_0932 (EC 1.14.14.1), encoded by CYP3A4 or CYP3A43 or CYP2D6 or CYP3A5 or CYP2C18 or CYP2E1 or CYP2J2 or CYP19A1 or CYP1B1 or CYP2C9 or CYP2C8 or CYP1A1 or CYP1A2 or CYP4B1 or CYP2U1 or CYP3A4 or CYP3A7 or CYP2C19 or CYP2S1 or CYP4F11 or CYP4Z1 or CYP4F12 or CYP4X1 or CYP4F8 or CYP2B6 or CYP2F1 or CYP2A13 or CYP2A7 or CYP2A6.
- arachidonate + H+ + NADPH + O2 => 9-HETE + H2O + NADP+ in the cytosol. HMR_0933 (EC 1.14.14.1), encoded by CYP3A4 or CYP3A43 or CYP2D6 or CYP3A5 or CYP2C18 or CYP2E1 or CYP2J2 or CYP19A1 or CYP1B1 or CYP2C9 or CYP2C8 or CYP1A1 or CYP1A2 or CYP4B1 or CYP2U1 or CYP3A4 or CYP3A7 or CYP2C19 or CYP2S1 or CYP4F11 or CYP4Z1 or CYP4F12 or CYP4X1 or CYP4F8 or CYP2B6 or CYP2F1 or CYP2A13 or CYP2A7 or CYP2A6.
- arachidonate + H+ + NADPH + O2 => 10-HETE + H2O + NADP+ in the cytosol. HMR_0934 (EC 1.14.14.1), encoded by CYP3A4 or CYP3A43 or CYP2D6 or CYP3A5 or CYP2C18 or CYP2E1 or CYP2J2 or CYP19A1 or CYP1B1 or CYP2C9 or CYP2C8 or CYP1A1 or CYP1A2 or CYP4B1 or CYP2U1 or CYP3A4 or CYP3A7 or CYP2C19 or CYP2S1 or CYP4F11 or CYP4Z1 or CYP4F12 or CYP4X1 or CYP4F8 or CYP2B6 or CYP2F1 or CYP2A13 or CYP2A7 or CYP2A6.
- arachidonate + H+ + NADPH + O2 => 11-HETE + H2O + NADP+ in the cytosol. HMR_0935 (EC 1.14.14.1), encoded by CYP3A4 or CYP3A43 or CYP2D6 or CYP3A5 or CYP2C18 or CYP2E1 or CYP2J2 or CYP19A1 or CYP1B1 or CYP2C9 or CYP2C8 or CYP1A1 or CYP1A2 or CYP4B1 or CYP2U1 or CYP3A4 or CYP3A7 or CYP2C19 or CYP2S1 or CYP4F11 or CYP4Z1 or CYP4F12 or CYP4X1 or CYP4F8 or CYP2B6 or CYP2F1 or CYP2A13 or CYP2A7 or CYP2A6.
- arachidonate + H+ + NADPH + O2 => 13-HETE + H2O + NADP+ in the cytosol. HMR_0936 (EC 1.14.14.1), encoded by CYP3A4 or CYP3A43 or CYP2D6 or CYP3A5 or CYP2C18 or CYP2E1 or CYP2J2 or CYP19A1 or CYP1B1 or CYP2C9 or CYP2C8 or CYP1A1 or CYP1A2 or CYP4B1 or CYP2U1 or CYP3A4 or CYP3A7 or CYP2C19 or CYP2S1 or CYP4F11 or CYP4Z1 or CYP4F12 or CYP4X1 or CYP4F8 or CYP2B6 or CYP2F1 or CYP2A13 or CYP2A7 or CYP2A6.
- arachidonate + H+ + NADPH + O2 => 16(R)-HETE + H2O + NADP+ in the cytosol. HMR_0937 (EC 1.14.14.1), encoded by CYP3A4 or CYP3A43 or CYP2D6 or CYP3A5 or CYP2C18 or CYP2E1 or CYP2J2 or CYP19A1 or CYP1B1 or CYP2C9 or CYP2C8 or CYP1A1 or CYP1A2 or CYP4B1 or CYP2U1 or CYP3A4 or CYP3A7 or CYP2C19 or CYP2S1 or CYP4F11 or CYP4Z1 or CYP4F12 or CYP4X1 or CYP4F8 or CYP2B6 or CYP2F1 or CYP2A13 or CYP2A7 or CYP2A6.
- arachidonate + H+ + NADPH + O2 => 17-HETE + H2O + NADP+ in the cytosol. HMR_0938 (EC 1.14.14.1), encoded by CYP3A4 or CYP3A43 or CYP2D6 or CYP3A5 or CYP2C18 or CYP2E1 or CYP2J2 or CYP19A1 or CYP1B1 or CYP2C9 or CYP2C8 or CYP1A1 or CYP1A2 or CYP4B1 or CYP2U1 or CYP3A4 or CYP3A7 or CYP2C19 or CYP2S1 or CYP4F11 or CYP4Z1 or CYP4F12 or CYP4X1 or CYP4F8 or CYP2B6 or CYP2F1 or CYP2A13 or CYP2A7 or CYP2A6.
- arachidonate + H+ + NADPH + O2 => 18-HETE + H2O + NADP+ in the cytosol. HMR_0939 (EC 1.14.14.1), encoded by CYP3A4 or CYP3A43 or CYP2D6 or CYP3A5 or CYP2C18 or CYP2E1 or CYP2J2 or CYP19A1 or CYP1B1 or CYP2C9 or CYP2C8 or CYP1A1 or CYP1A2 or CYP4B1 or CYP2U1 or CYP3A4 or CYP3A7 or CYP2C19 or CYP2S1 or CYP4F11 or CYP4Z1 or CYP4F12 or CYP4X1 or CYP4F8 or CYP2B6 or CYP2F1 or CYP2A13 or CYP2A7 or CYP2A6.
- arachidonate + H+ + NADPH + O2 => 19(S)-HETE + H2O + NADP+ in the cytosol. HMR_0940 (EC 1.14.14.1), encoded by CYP3A4 or CYP3A43 or CYP2D6 or CYP3A5 or CYP2C18 or CYP2E1 or CYP2J2 or CYP19A1 or CYP1B1 or CYP2C9 or CYP2C8 or CYP1A1 or CYP1A2 or CYP4B1 or CYP2U1 or CYP3A4 or CYP3A7 or CYP2C19 or CYP2S1 or CYP4F11 or CYP4Z1 or CYP4F12 or CYP4X1 or CYP4F8 or CYP2B6 or CYP2F1 or CYP2A13 or CYP2A7 or CYP2A6.
- arachidonate + H+ + NADPH + O2 => 20-hydroxy-arachidonate + H2O + NADP+ in the cytosol. HMR_0941 (EC 1.14.15.3), encoded by CYP4A22 or CYP4A11. Closed in the default model.
- arachidonate + H+ + NADPH + O2 => 5,6-EET + H2O + NADP+ in the cytosol. Unspecific Monooxygenase (EC 1.14.14.1), encoded by CYP3A4 or CYP3A43 or CYP2D6 or CYP3A5 or CYP2C18 or CYP2E1 or CYP2J2 or CYP19A1 or CYP1B1 or CYP2C9 or CYP2C8 or CYP1A1 or CYP1A2 or CYP4B1 or CYP2U1 or CYP3A4 or CYP3A7 or CYP2C19 or CYP2S1 or CYP4F11 or CYP4Z1 or CYP4F12 or CYP4X1 or CYP4F8 or CYP2B6 or CYP2F1 or CYP2A13 or CYP2A7 or CYP2A6.
- 5,6-EET + H2O => 5,6-DHET in the cytosol. HMR_0945 (EC 3.3.2.9, 3.3.2.10), encoded by EPHX2 or EPHX1.
- arachidonate + FADH2 + O2 => 5,6-EET + FAD + H2O in the cytosol. HMR_0943 (EC 1.14.14.1), encoded by CYP3A4 or CYP3A43 or CYP2D6 or CYP3A5 or CYP2C18 or CYP2E1 or CYP2J2 or CYP19A1 or CYP1B1 or CYP2C9 or CYP2C8 or CYP1A1 or CYP1A2 or CYP4B1 or CYP2U1 or CYP3A4 or CYP3A7 or CYP2C19 or CYP2S1 or CYP4F11 or CYP4Z1 or CYP4F12 or CYP4X1 or CYP4F8 or CYP2B6 or CYP2F1 or CYP2A13 or CYP2A7 or CYP2A6.
- arachidonate + FADH2 + O2 => 5,6-EET + FAD + H2O in the endoplasmic reticulum. HMR_0944 (EC 1.14.14.1), encoded by CYP3A4 or CYP3A43 or CYP2D6 or CYP3A5 or CYP2C18 or CYP2E1 or CYP2J2 or CYP19A1 or CYP1B1 or CYP2C9 or CYP2C8 or CYP1A1 or CYP1A2 or CYP4B1 or CYP2U1 or CYP3A4 or CYP3A7 or CYP2C19 or CYP2S1 or CYP4F11 or CYP4Z1 or CYP4F12 or CYP4X1 or CYP4F8 or CYP2B6 or CYP2F1 or CYP2A13 or CYP2A7 or CYP2A6.
- arachidonate + H+ + NADPH + O2 => 8,9-EET + H2O + NADP+ in the cytosol. Unspecific Monooxygenase (EC 1.14.14.1), encoded by CYP3A4 or CYP3A43 or CYP2D6 or CYP3A5 or CYP2C18 or CYP2E1 or CYP2J2 or CYP19A1 or CYP1B1 or CYP2C9 or CYP2C8 or CYP1A1 or CYP1A2 or CYP4B1 or CYP2U1 or CYP3A4 or CYP3A7 or CYP2C19 or CYP2S1 or CYP4F11 or CYP4Z1 or CYP4F12 or CYP4X1 or CYP4F8 or CYP2B6 or CYP2F1 or CYP2A13 or CYP2A7 or CYP2A6.
- 8,9-EET + H2O => 8,9-DHET in the cytosol. HMR_0949 (EC 3.3.2.9, 3.3.2.10), encoded by EPHX2 or EPHX1.
- arachidonate + FADH2 + O2 => 8,9-EET + FAD + H2O in the cytosol. HMR_0947 (EC 1.14.14.1), encoded by CYP3A4 or CYP3A43 or CYP2D6 or CYP3A5 or CYP2C18 or CYP2E1 or CYP2J2 or CYP19A1 or CYP1B1 or CYP2C9 or CYP2C8 or CYP1A1 or CYP1A2 or CYP4B1 or CYP2U1 or CYP3A4 or CYP3A7 or CYP2C19 or CYP2S1 or CYP4F11 or CYP4Z1 or CYP4F12 or CYP4X1 or CYP4F8 or CYP2B6 or CYP2F1 or CYP2A13 or CYP2A7 or CYP2A6.
- arachidonate + FADH2 + O2 => 8,9-EET + FAD + H2O in the endoplasmic reticulum. HMR_0948 (EC 1.14.14.1), encoded by CYP3A4 or CYP3A43 or CYP2D6 or CYP3A5 or CYP2C18 or CYP2E1 or CYP2J2 or CYP19A1 or CYP1B1 or CYP2C9 or CYP2C8 or CYP1A1 or CYP1A2 or CYP4B1 or CYP2U1 or CYP3A4 or CYP3A7 or CYP2C19 or CYP2S1 or CYP4F11 or CYP4Z1 or CYP4F12 or CYP4X1 or CYP4F8 or CYP2B6 or CYP2F1 or CYP2A13 or CYP2A7 or CYP2A6.
- arachidonate + H+ + NADPH + O2 => 11,12-EET + H2O + NADP+ in the cytosol. HMR 0950 (EC 1.14.14.1), encoded by CYP3A4 or CYP3A43 or CYP2D6 or CYP3A5 or CYP2C18 or CYP2E1 or CYP2J2 or CYP19A1 or CYP1B1 or CYP2C9 or CYP2C8 or CYP1A1 or CYP1A2 or CYP4B1 or CYP2U1 or CYP3A4 or CYP3A7 or CYP2C19 or CYP2S1 or CYP4F11 or CYP4Z1 or CYP4F12 or CYP4X1 or CYP4F8 or CYP2B6 or CYP2F1 or CYP2A13 or CYP2A7 or CYP2A6.
- 11,12-EET + H2O => 11,12-DHET in the cytosol. HMR_0953 (EC 3.3.2.9, 3.3.2.10), encoded by EPHX2 or EPHX1.
- 11,12-EET + ATP + CoA + H+ + 2 H2O + NAD+ + O2 => 9,10-epoxy-(6Z,12Z)-octadecadienoic acid + acetyl-CoA + AMP + H2O2 + NADH + PPi in the cytosol. HMR_1065 (EC 1.1.1.35, 1.3.3.6, 2.3.1.154, 2.3.1.16, 3.1.2.2, 4.2.1.17, 5.1.99.4, 6.2.1.-), encoded by ACAA1 or HSD17B10 or HADHA or ACOX3 or ACOT7 or ACOT8 or ACOT2 or ECHS1 or SLC27A1 or HSD17B4 or BAAT or HADHB or HADH or SLC27A2 or SLC27A3 or AASDH or ACOX1 or ACSF2 or SLC27A4 or ACAA2 or ACSF3 or ACOT4 or ACOT1 or AMACR or ENSG00000205794.
- 9,10-epoxy-(6Z,12Z)-octadecadienoic acid + ATP + CoA + 2 H2O + NAD+ + O2 => 7,8-epoxy-(4Z,10Z)-hexadecadienoic acid + acetyl-CoA + AMP + H+ + H2O2 + NADH + PPi in the cytosol. HMR_1066 (EC 1.1.1.35, 1.3.3.6, 2.3.1.154, 2.3.1.16, 3.1.2.2, 4.2.1.17, 5.1.99.4, 6.2.1.-), encoded by ACAA1 or HSD17B10 or HADHA or ACOX3 or ACOT7 or ACOT8 or ACOT2 or ECHS1 or SLC27A1 or HSD17B4 or BAAT or HADHB or HADH or SLC27A2 or SLC27A3 or AASDH or ACOX1 or ACSF2 or SLC27A4 or ACAA2 or ACSF3 or ACOT4 or ACOT1 or AMACR or ENSG00000205794.
- 7,8-epoxy-(4Z,10Z)-hexadecadienoic acid + ATP + CoA + H+ + 2 H2O + NAD+ + O2 => 5,6-epoxy-(8Z)-tetradecenoic acid + acetyl-CoA + AMP + H2O2 + NADH + PPi in the cytosol. HMR_1067 (EC 1.1.1.35, 1.3.3.6, 2.3.1.154, 2.3.1.16, 3.1.2.2, 4.2.1.17, 5.1.99.4, 6.2.1.-), encoded by ACAA1 or HSD17B10 or HADHA or ACOX3 or ACOT7 or ACOT8 or ACOT2 or ECHS1 or SLC27A1 or HSD17B4 or BAAT or HADHB or HADH or SLC27A2 or SLC27A3 or AASDH or ACOX1 or ACSF2 or SLC27A4 or ACAA2 or ACSF3 or ACOT4 or ACOT1 or AMACR or ENSG00000205794.
- arachidonate + FADH2 + O2 => 11,12-EET + FAD + H2O in the cytosol. HMR_0951 (EC 1.14.14.1), encoded by CYP3A4 or CYP3A43 or CYP2D6 or CYP3A5 or CYP2C18 or CYP2E1 or CYP2J2 or CYP19A1 or CYP1B1 or CYP2C9 or CYP2C8 or CYP1A1 or CYP1A2 or CYP4B1 or CYP2U1 or CYP3A4 or CYP3A7 or CYP2C19 or CYP2S1 or CYP4F11 or CYP4Z1 or CYP4F12 or CYP4X1 or CYP4F8 or CYP2B6 or CYP2F1 or CYP2A13 or CYP2A7 or CYP2A6.
- arachidonate + H+ + NADPH + O2 => 14,15-EET + H2O + NADP+ in the cytosol. HMR 0954 (EC 1.14.14.1), encoded by CYP3A4 or CYP3A43 or CYP2D6 or CYP3A5 or CYP2C18 or CYP2E1 or CYP2J2 or CYP19A1 or CYP1B1 or CYP2C9 or CYP2C8 or CYP1A1 or CYP1A2 or CYP4B1 or CYP2U1 or CYP3A4 or CYP3A7 or CYP2C19 or CYP2S1 or CYP4F11 or CYP4Z1 or CYP4F12 or CYP4X1 or CYP4F8 or CYP2B6 or CYP2F1 or CYP2A13 or CYP2A7 or CYP2A6.
- 14,15-EET + H2O => 14,15-DHET in the cytosol. HMR_0957 (EC 3.3.2.9, 3.3.2.10), encoded by EPHX2 or EPHX1.
- 14,15-EET + ATP + CoA + H+ + 2 H2O + NAD+ + O2 => 12,13-epoxy-(6Z,9Z)-octadecadienoic acid + acetyl-CoA + AMP + H2O2 + NADH + PPi in the cytosol. HMR_1068 (EC 1.1.1.35, 1.3.3.6, 2.3.1.154, 2.3.1.16, 3.1.2.2, 4.2.1.17, 5.1.99.4, 6.2.1.-), encoded by ACAA1 or HSD17B10 or HADHA or ACOX3 or ACOT7 or ACOT8 or ACOT2 or ECHS1 or SLC27A1 or HSD17B4 or BAAT or HADHB or HADH or SLC27A2 or SLC27A3 or AASDH or ACOX1 or ACSF2 or SLC27A4 or ACAA2 or ACSF3 or ACOT4 or ACOT1 or AMACR or ENSG00000205794.
- 12,13-epoxy-(6Z,9Z)-octadecadienoic acid + ATP + CoA + 2 H2O + NAD+ + O2 => 10,11-epoxy-(4Z,7Z)-hexadecadienoic acid + acetyl-CoA + AMP + H+ + H2O2 + NADH + PPi in the cytosol. HMR_1069 (EC 1.1.1.35, 1.3.3.6, 2.3.1.154, 2.3.1.16, 3.1.2.2, 4.2.1.17, 5.1.99.4, 6.2.1.-), encoded by ACAA1 or HSD17B10 or HADHA or ACOX3 or ACOT7 or ACOT8 or ACOT2 or ECHS1 or SLC27A1 or HSD17B4 or BAAT or HADHB or HADH or SLC27A2 or SLC27A3 or AASDH or ACOX1 or ACSF2 or SLC27A4 or ACAA2 or ACSF3 or ACOT4 or ACOT1 or AMACR or ENSG00000205794.
- 10,11-epoxy-(4Z,7Z)-hexadecadienoic acid + ATP + CoA + H+ + 2 H2O + NAD+ + O2 => 8,9-epoxy-(5Z)-tetradecenoic acid + acetyl-CoA + AMP + H2O2 + NADH + PPi in the cytosol. HMR_1070 (EC 1.1.1.35, 1.3.3.6, 2.3.1.154, 2.3.1.16, 3.1.2.2, 4.2.1.17, 5.1.99.4, 6.2.1.-), encoded by ACAA1 or HSD17B10 or HADHA or ACOX3 or ACOT7 or ACOT8 or ACOT2 or ECHS1 or SLC27A1 or HSD17B4 or BAAT or HADHB or HADH or SLC27A2 or SLC27A3 or AASDH or ACOX1 or ACSF2 or SLC27A4 or ACAA2 or ACSF3 or ACOT4 or ACOT1 or AMACR or ENSG00000205794.
- arachidonate + FADH2 + O2 => 14,15-EET + FAD + H2O in the cytosol. HMR_0955 (EC 1.14.14.1), encoded by CYP3A4 or CYP3A43 or CYP2D6 or CYP3A5 or CYP2C18 or CYP2E1 or CYP2J2 or CYP19A1 or CYP1B1 or CYP2C9 or CYP2C8 or CYP1A1 or CYP1A2 or CYP4B1 or CYP2U1 or CYP3A4 or CYP3A7 or CYP2C19 or CYP2S1 or CYP4F11 or CYP4Z1 or CYP4F12 or CYP4X1 or CYP4F8 or CYP2B6 or CYP2F1 or CYP2A13 or CYP2A7 or CYP2A6.
- arachidonate + FADH2 + O2 => 14,15-EET + FAD + H2O in the endoplasmic reticulum. HMR_0956 (EC 1.14.14.1), encoded by CYP3A4 or CYP3A43 or CYP2D6 or CYP3A5 or CYP2C18 or CYP2E1 or CYP2J2 or CYP19A1 or CYP1B1 or CYP2C9 or CYP2C8 or CYP1A1 or CYP1A2 or CYP4B1 or CYP2U1 or CYP3A4 or CYP3A7 or CYP2C19 or CYP2S1 or CYP4F11 or CYP4Z1 or CYP4F12 or CYP4X1 or CYP4F8 or CYP2B6 or CYP2F1 or CYP2A13 or CYP2A7 or CYP2A6.
- arachidonate + O2 => 5(S)-HPETE in the cytosol. HMR_0958 (EC 1.13.11.34), encoded by ALOX5.
- 5(S)-HPETE => H2O + leukotriene A4 in the cytosol. HMR_0959 (EC 1.13.11.34), encoded by ALOX5. Closed in the default model.
- 5(S)-HPETE + 2 GSH => 5(S)-HETE + GSSG + H2O in the cytosol. Glutathione Peroxidase (EC 1.11.1.9), encoded by GPX7 or PRDX6 or GPX8 or GPX4 or GPX2 or GPX6 or GPX3 or GPX5 or GPX1.
- 5(S)-HETE + 2 H+ + O2 => H2O + leukotriene B4 in the cytosol. HMR_0961 (EC 1.13.11.31), encoded by ALOX12. Closed in the default model.
- 5(S)-HETE + H+ + NADPH + O2 => 20-hydroxy-5S-HETE + H2O + NADP+ in the cytosol. HMR_0969 (EC 1.14.13.30), encoded by CYP4F11 or CYP4F22 or CYP4F2 or CYP4F8 or CYP4F3.
- 5(S)-HETE + 2 H+ + O2 => 5,15-DiHETE + H2O in the cytosol. HMR_0971 (EC 1.13.11.34), encoded by ALOX5. Closed in the default model.
- 5(S)-HETE + NADP+ <=> 5-oxo-ETE + H+ + NADPH in the cytosol. HMR_0973 (EC 1.1.1.184), encoded by DHRS4 or CBR1 or CBR3.
- 5-oxo-ETE + 2 H+ + O2 => 5-oxo-12-HETE + H2O in the cytosol. HMR_0976 (EC 1.13.11.31), encoded by ALOX12.
- 5-oxo-12-HETE <=> 5-oxo-6-trans-LTB4 in the cytosol. HMR 0979, no gene assigned.
- 5,12-DiHETE + NADP+ <=> 5-oxo-12-HETE + H+ + NADPH in the cytosol. Carbonyl Reductase (NADPH) (EC 1.1.1.184), encoded by DHRS4 or CBR1 or CBR3.
- 15(S)-HETE + GSSG + H2O => 15(S)-HPETE + 2 GSH in the cytosol. HMR_0988 (EC 1.11.1.9), encoded by GPX7 or PRDX6 or GPX8 or GPX4 or GPX2 or GPX6 or GPX3 or GPX5 or GPX1. Closed in the default model.
- 15(S)-HPETE <=> 15H-11,12-EETA in the cytosol. HMR_0991 (EC 1.14.14.1), encoded by CYP3A4 or CYP3A43 or CYP2D6 or CYP3A5 or CYP2C18 or CYP2E1 or CYP2J2 or CYP19A1 or CYP1B1 or CYP2C9 or CYP2C8 or CYP1A1 or CYP1A2 or CYP4B1 or CYP2U1 or CYP3A4 or CYP3A7 or CYP2C19 or CYP2S1 or CYP4F11 or CYP4Z1 or CYP4F12 or CYP4X1 or CYP4F8 or CYP2B6 or CYP2F1 or CYP2A13 or CYP2A7 or CYP2A6.
- 11,12,15-THETA <=> 15H-11,12-EETA + H2O in the cytosol. HMR_0992 (EC 1.14.14.1), encoded by CYP3A4 or CYP3A43 or CYP2D6 or CYP3A5 or CYP2C18 or CYP2E1 or CYP2J2 or CYP19A1 or CYP1B1 or CYP2C9 or CYP2C8 or CYP1A1 or CYP1A2 or CYP4B1 or CYP2U1 or CYP3A4 or CYP3A7 or CYP2C19 or CYP2S1 or CYP4F11 or CYP4Z1 or CYP4F12 or CYP4X1 or CYP4F8 or CYP2B6 or CYP2F1 or CYP2A13 or CYP2A7 or CYP2A6.
- 11h-14,15-EETA <=> 15(S)-HPETE in the cytosol. HMR_0993 (EC 1.14.14.1), encoded by CYP3A4 or CYP3A43 or CYP2D6 or CYP3A5 or CYP2C18 or CYP2E1 or CYP2J2 or CYP19A1 or CYP1B1 or CYP2C9 or CYP2C8 or CYP1A1 or CYP1A2 or CYP4B1 or CYP2U1 or CYP3A4 or CYP3A7 or CYP2C19 or CYP2S1 or CYP4F11 or CYP4Z1 or CYP4F12 or CYP4X1 or CYP4F8 or CYP2B6 or CYP2F1 or CYP2A13 or CYP2A7 or CYP2A6.
- 15(S)-HPETE + O2 => 5,6-epoxytetraene + H2O2 in the cytosol. HMR_1015 (EC 1.13.11.34), encoded by ALOX5. Closed in the default model.
- 5,6-epoxytetraene + H2O <=> lipoxin B4 in the cytosol. HMR_1020 (EC 3.3.2.9, 3.3.2.10), encoded by EPHX2 or EPHX1.
- 5,6-epoxytetraene + H2O <=> lipoxin A4 in the cytosol. HMR_1025 (EC 3.3.2.9, 3.3.2.10), encoded by EPHX2 or EPHX1.
- 12(S)-HPETE + 2 GSH => 12(S)-HETE + GSSG + H2O in the cytosol. Arachidonate 12-Lipoxygenase (EC 1.13.11.31), encoded by ALOX12.
- 12(S)-HETE + NADP+ => 12-oxoETE + H+ + NADPH in the cytosol. HMR_1040, no gene assigned.
- 12(S)-HETE + H+ + NADPH + O2 => 12,20-diHETE + H2O + NADP+ in the cytosol. HMR_1071 (EC 1.14.13.30), encoded by CYP4F11 or CYP4F22 or CYP4F2 or CYP4F8 or CYP4F3.
- 12(S)-HETE + 2 H+ + O2 => 11,12-dihydroxy-(5E,7E,9E,14Z)-eicosatetraenoate + H2O in the cytosol. HMR_1073 (EC 1.13.11.31), encoded by ALOX12. Closed in the default model.
- 12(S)-HETE + H+ + NADH <=> 12-hetre + NAD+ in the cytosol. HMR_1074 (EC 1.3.1.-), encoded by PTGR1 or HSD17B12 or TECRL.
- 12(S)-HETE + 2 H+ + O2 => H2O + leukotriene B4 in the cytosol. HMR_1075 (EC 1.13.11.34), encoded by ALOX5. Closed in the default model.
- GSH + hepoxilin A3 <=> hepoxilin A3-c in the cytosol. HMR_1050 (EC 2.5.1.18), encoded by MGST1 or GSTO2 or GSTP1 or MGST2 or GSTT2 or GSTZ1 or GSTT2B or GSTM1 or GSTM5 or GSTM3 or MGST3 or PTGES or GSTO1 or HPGDS or GSTM4 or GSTA4 or GSTA3 or GSTA5 or ENSG00000184674 or GSTK1 or GSTM2 or GSTA1 or GSTA2.
- 8(S)-HPETE + 2 GSH => 8(S)-HETE + GSSG + H2O in the cytosol. HMR_1063 (EC 1.13.11.31), encoded by ALOX12. Closed in the default model.
- 5(S)-HPETE + 2 GSH => 5(S)-HETE + GSSG + H2O in the mitochondrion. Glutathione Peroxidase (EC 1.11.1.9), encoded by GPX7 or PRDX6 or GPX8 or GPX4 or GPX2 or GPX6 or GPX3 or GPX5 or GPX1.
- 5(S)-HETE + 2 H+ + O2 => H2O + leukotriene B4 in the mitochondrion. HMR_0964 (EC 1.13.11.31), encoded by ALOX12.
- 5(S)-HETE + 2 H+ + O2 => H2O + leukotriene B4 in the endoplasmic reticulum. HMR_0967 (EC 1.13.11.31), encoded by ALOX12. Closed in the default model.
- 5,12-DiHETE + H+ + NADPH + O2 => 5,12,20-TriHETE + H2O + NADP+ in the cytosol. Leukotriene-B4 20-Monooxygenase (EC 1.14.13.30), encoded by CYP4F11 or CYP4F22 or CYP4F2 or CYP4F8 or CYP4F3.
- arachidonate + O2 => 15(S)-HPETE in the cytosol. HMR_0983 (EC 1.13.11.33), encoded by ALOX15 or ALOX15B. Closed in the default model.
- arachidonate + O2 => 15(S)-HPETE in the nucleus. Arachidonate 15-Lipoxygenase (EC 1.13.11.33), encoded by ALOX15 or ALOX15B. Closed in the default model.
- 15(S)-HPETE + O2 => 5,6-epoxytetraene + H2O2 in the nucleus. HMR_1016 (EC 1.13.11.34), encoded by ALOX5. Closed in the default model.
- 5,6-epoxytetraene + H2O <=> lipoxin B4 in the nucleus. HMR_1021 (EC 3.3.2.9, 3.3.2.10), encoded by EPHX2 or EPHX1.
- 5,6-epoxytetraene + H2O <=> lipoxin A4 in the nucleus. HMR_1026 (EC 3.3.2.9, 3.3.2.10), encoded by EPHX2 or EPHX1.
- arachidonate + O2 => 15(S)-HPETE in the endoplasmic reticulum. Arachidonate 15-Lipoxygenase (EC 1.13.11.33), encoded by ALOX15 or ALOX15B. Closed in the default model.
- 15(S)-HPETE + O2 => 5,6-epoxytetraene + H2O2 in the endoplasmic reticulum. HMR_1017 (EC 1.13.11.34), encoded by ALOX5. Closed in the default model.
- 5,6-epoxytetraene + H2O <=> lipoxin B4 in the endoplasmic reticulum. HMR_1022 (EC 3.3.2.9, 3.3.2.10), encoded by EPHX2 or EPHX1.
- 5,6-epoxytetraene + H2O <=> lipoxin A4 in the endoplasmic reticulum. HMR_1027 (EC 3.3.2.9, 3.3.2.10), encoded by EPHX2 or EPHX1.
- 15(S)-HETE + NADP+ => 15-oxoETE + H+ + NADPH in the cytosol. HMR_0989 (EC 1.1.1.232), no gene assigned.
- 15(S)-HETE + NAD+ => 15-oxoETE + H+ + NADH in the cytosol. HMR_0990 (EC 1.1.1.232), no gene assigned.
- 11,14,15-THETA <=> 11h-14,15-EETA + H2O in the cytosol. HMR_0994 (EC 1.14.14.1), encoded by CYP3A4 or CYP3A43 or CYP2D6 or CYP3A5 or CYP2C18 or CYP2E1 or CYP2J2 or CYP19A1 or CYP1B1 or CYP2C9 or CYP2C8 or CYP1A1 or CYP1A2 or CYP4B1 or CYP2U1 or CYP3A4 or CYP3A7 or CYP2C19 or CYP2S1 or CYP4F11 or CYP4Z1 or CYP4F12 or CYP4X1 or CYP4F8 or CYP2B6 or CYP2F1 or CYP2A13 or CYP2A7 or CYP2A6.
- arachidonate + H+ + NADPH + O2 => 15(R)-HETE + H2O + NADP+ in the cytosol. HMR_0995 (EC 1.14.99.1), encoded by PTGS2 or PTGS1. Closed in the default model.
- 15(R)-HETE + O2 => (5S,6S)-epoxy-(15R)-hydroxy-ETE + H2O in the cytosol. HMR_0998 (EC 1.13.11.34), encoded by ALOX5. Closed in the default model.
- (5S,6S)-epoxy-(15R)-hydroxy-ETE + H2O <=> 15-epi-lipoxin A4 in the cytosol. HMR_1002 (EC 3.3.2.9, 3.3.2.10), encoded by EPHX2 or EPHX1.
- (5S,6S)-epoxy-(15R)-hydroxy-ETE + H2O <=> 15-epi-lipoxin B4 in the cytosol. HMR_1006 (EC 3.3.2.9, 3.3.2.10), encoded by EPHX2 or EPHX1.
- arachidonate + H+ + NADPH + O2 => 15(R)-HETE + H2O + NADP+ in the endoplasmic reticulum. HMR_0997 (EC 1.14.99.1), encoded by PTGS2 or PTGS1. Closed in the default model.
- 15(R)-HETE + O2 => (5S,6S)-epoxy-(15R)-hydroxy-ETE + H2O in the endoplasmic reticulum. HMR_1000 (EC 1.13.11.34), encoded by ALOX5. Closed in the default model.
- (5S,6S)-epoxy-(15R)-hydroxy-ETE + H2O <=> 15-epi-lipoxin A4 in the endoplasmic reticulum. HMR_1004 (EC 3.3.2.9, 3.3.2.10), encoded by EPHX2 or EPHX1.
- (5S,6S)-epoxy-(15R)-hydroxy-ETE + H2O <=> 15-epi-lipoxin B4 in the endoplasmic reticulum. HMR_1008 (EC 3.3.2.9, 3.3.2.10), encoded by EPHX2 or EPHX1.
- 14,15-DiHETE => 15(S)-HPETE in the cytosol. HMR_1010 (EC 1.13.11.31), encoded by ALOX12. Closed in the default model.
- 14,15-DiHETE => 15(S)-HPETE in the nucleus. HMR_1011 (EC 1.13.11.31), encoded by ALOX12. Closed in the default model.
- 14,15-DiHETE + 2 H+ + O2 => H2O + lipoxin B4 in the cytosol. HMR_1013 (EC 1.13.11.34), encoded by ALOX5. Closed in the default model.
- 14,15-DiHETE + 2 H+ + O2 => H2O + lipoxin B4 in the nucleus. HMR_1014 (EC 1.13.11.34), encoded by ALOX5. Closed in the default model.
- arachidonate + O2 => 12(S)-HPETE in the cytosol. HMR_1029 (EC 1.13.11.31), encoded by ALOX12.
- 12(S)-HPETE <=> hepoxilin B3 in the cytosol. HMR_1041 (EC 5.4.4.-), no gene assigned.
- H2O + hepoxilin B3 <=> trioxilin B3 in the cytosol. HMR_1042, no gene assigned.
- 12(S)-HPETE <=> hepoxilin A3 in the cytosol. HMR_1043 (EC 1.11.1.9), encoded by GPX7 or PRDX6 or GPX8 or GPX4 or GPX2 or GPX6 or GPX3 or GPX5 or GPX1.
- H2O + hepoxilin A3 <=> trioxilin A3 in the cytosol. HMR_1055 (EC 3.3.2.9, 3.3.2.10), encoded by EPHX2 or EPHX1.
- H+ + hepoxilin A3 + NADPH + O2 => 20-OH-hepoxilin A3 + H2O + NADP+ in the cytosol. HMR_1059 (EC 1.14.13.30), encoded by CYP4F11 or CYP4F22 or CYP4F2 or CYP4F8 or CYP4F3.
- arachidonate + O2 => 12(S)-HPETE in the compartment s. Arachidonate:Oxygen 12-Oxidoreductase (EC 1.13.11.31), encoded by ALOX12. Closed in the default model.
- 12(S)-HPETE => hepoxilin A3 in the compartment s. HMR_1045 (EC 1.11.1.9), encoded by GPX7 or PRDX6 or GPX8 or GPX4 or GPX2 or GPX6 or GPX3 or GPX5 or GPX1. Closed in the default model.
- arachidonate + O2 => 12(S)-HPETE in the endoplasmic reticulum. Arachidonate:Oxygen 12-Oxidoreductase (EC 1.13.11.31), encoded by ALOX12.
- 12(S)-HPETE + 2 GSH => 12(S)-HETE + GSSG + H2O in the endoplasmic reticulum. Arachidonate 12-Lipoxygenase (EC 1.13.11.31), encoded by ALOX12.
- 12(S)-HETE + H+ + NADPH + O2 => 12,20-diHETE + H2O + NADP+ in the endoplasmic reticulum. HMR_1072 (EC 1.14.13.30), encoded by CYP4F11 or CYP4F22 or CYP4F2 or CYP4F8 or CYP4F3.
- 12(S)-HETE + 2 H+ + O2 => H2O + leukotriene B4 in the endoplasmic reticulum. Arachidonate 5-Lipoxygenase (EC 1.13.11.34), encoded by ALOX5. Closed in the default model.
- 12(S)-HPETE <=> hepoxilin A3 in the endoplasmic reticulum. HMR_1049 (EC 1.11.1.9), encoded by GPX7 or PRDX6 or GPX8 or GPX4 or GPX2 or GPX6 or GPX3 or GPX5 or GPX1.
- GSH + hepoxilin A3 => hepoxilin A3-c in the endoplasmic reticulum. HMR_1053 (EC 2.5.1.18), encoded by MGST1 or GSTO2 or GSTP1 or MGST2 or GSTT2 or GSTZ1 or GSTT2B or GSTM1 or GSTM5 or GSTM3 or MGST3 or PTGES or GSTO1 or HPGDS or GSTM4 or GSTA4 or GSTA3 or GSTA5 or ENSG00000184674 or GSTK1 or GSTM2 or GSTA1 or GSTA2. Closed in the default model.
- H2O + hepoxilin A3 <=> trioxilin A3 in the endoplasmic reticulum. HMR_1057 (EC 3.3.2.9, 3.3.2.10), encoded by EPHX2 or EPHX1.
- H+ + hepoxilin A3 + NADPH + O2 => 20-OH-hepoxilin A3 + H2O + NADP+ in the endoplasmic reticulum. HMR_1061 (EC 1.14.13.30), encoded by CYP4F11 or CYP4F22 or CYP4F2 or CYP4F8 or CYP4F3.
- arachidonate + O2 => 8(S)-HPETE in the cytosol. HMR_1062 (EC 1.13.11.31), encoded by ALOX12. Closed in the default model.
- arachidonate + O2 => (11R)-HPETE in the cytosol. HMR_1064 (EC 1.13.11.31), encoded by ALOX12. Closed in the default model.
- arachidonate + glycerol + 4 H+ => 2 H2O + noladin-ether in the cytosol. HMR_1079 (EC 3.5.1.99), encoded by FAAH. Closed in the default model.
- arachidonyl-CoA + H2O => arachidonate + CoA in the compartment p. HMR_3015 (EC 3.1.2.2, 3.1.2.22), encoded by ACOT7 or ACOT2 or PPT1 or BAAT or ACOT4 or ACOT1 or ACOT6 or ENSG00000205794 or PPT2.
- arachidonate + O2 => 15(S)-HPETE in the compartment p. Arachidonate 15-Lipoxygenase (EC 1.13.11.33), encoded by ALOX15 or ALOX15B. Closed in the default model.
- 15(S)-HPETE + O2 => 5,6-epoxytetraene + H2O2 in the compartment p. HMR_1018 (EC 1.13.11.34), encoded by ALOX5. Closed in the default model.
- 5,6-epoxytetraene + H2O <=> lipoxin B4 in the compartment p. HMR_1023 (EC 3.3.2.9, 3.3.2.10), encoded by EPHX2 or EPHX1.
- 5,6-epoxytetraene + H2O <=> lipoxin A4 in the compartment p. HMR_1028 (EC 3.3.2.9, 3.3.2.10), encoded by EPHX2 or EPHX1.
- arachidonate + H+ + NADPH + O2 => 15(R)-HETE + H2O + NADP+ in the compartment p. HMR_0996 (EC 1.14.99.1), encoded by PTGS2 or PTGS1. Closed in the default model.
- 15(R)-HETE + O2 => (5S,6S)-epoxy-(15R)-hydroxy-ETE + H2O in the compartment p. HMR_0999 (EC 1.13.11.34), encoded by ALOX5. Closed in the default model.
- (5S,6S)-epoxy-(15R)-hydroxy-ETE + H2O <=> 15-epi-lipoxin A4 in the compartment p. HMR_1003 (EC 3.3.2.9, 3.3.2.10), encoded by EPHX2 or EPHX1.
- (5S,6S)-epoxy-(15R)-hydroxy-ETE + H2O <=> 15-epi-lipoxin B4 in the compartment p. HMR_1007 (EC 3.3.2.9, 3.3.2.10), encoded by EPHX2 or EPHX1.
- arachidonate + O2 => 12(S)-HPETE in the compartment p. HMR_1034 (EC 1.13.11.31), encoded by ALOX12. Closed in the default model.
- 12(S)-HPETE <=> hepoxilin A3 in the compartment p. HMR_1048 (EC 1.11.1.9), encoded by GPX7 or PRDX6 or GPX8 or GPX4 or GPX2 or GPX6 or GPX3 or GPX5 or GPX1.
- GSH + hepoxilin A3 <=> hepoxilin A3-c in the compartment p. HMR_1054 (EC 2.5.1.18), encoded by MGST1 or GSTO2 or GSTP1 or MGST2 or GSTT2 or GSTZ1 or GSTT2B or GSTM1 or GSTM5 or GSTM3 or MGST3 or PTGES or GSTO1 or HPGDS or GSTM4 or GSTA4 or GSTA3 or GSTA5 or ENSG00000184674 or GSTK1 or GSTM2 or GSTA1 or GSTA2.
- H2O + hepoxilin A3 <=> trioxilin A3 in the compartment p. HMR_1058 (EC 3.3.2.9, 3.3.2.10), encoded by EPHX2 or EPHX1.

Subsystem: Arachidonic acid metabolism